Metabolic pathways - Otolemur garnettii (small-eared galago) (part 4 of 15)
KEGG pathway oga01100
Organism: Otolemur garnettii (small-eared galago) (Eukaryotes > Animals > Mammals > Primates)
Projected from a reference pathway through KEGG orthologs, so not all of it need apply to this organism.

[beta-Oxidation, peroxisome, VLCFA (module M00861, complete in this genome)]
Step 1: (6Z,9Z,12Z,15Z,18Z,21Z)-Tetracosahexaenoyl-CoA => (2E,6Z,9Z,12Z,15Z,18Z,21Z)-Tetracosaheptaenoyl-CoA. (6Z,9Z,12Z,15Z,18Z,21Z)-Tetracosahexaenoyl-CoA + Oxygen <=> (2E,6Z,9Z,12Z,15Z,18Z,21Z)-Tetracosaheptaenoyl-CoA + Hydrogen peroxide (R07934, EC 1.3.3.6). Catalysed by acyl-CoA oxidase: ACOX1, ACOX3.
Step 2: (2E,6Z,9Z,12Z,15Z,18Z,21Z)-Tetracosaheptaenoyl-CoA => (3R,6Z,9Z,12Z,15Z,18Z,21Z)-3-Hydroxytetracosahexaenoyl-CoA. (3R,6Z,9Z,12Z,15Z,18Z,21Z)-3-Hydroxytetracosahexaenoyl-CoA <=> (2E,6Z,9Z,12Z,15Z,18Z,21Z)-Tetracosaheptaenoyl-CoA + H2O (R07935, EC 4.2.1.119). Catalysed by (3R)-3-hydroxyacyl-CoA dehydrogenase / 3a,7a,12a-trihydroxy-5b-cholest-24-enoyl-CoA hydratase / enoyl-CoA hydratase 2: HSD17B4.
Step 3: (3R,6Z,9Z,12Z,15Z,18Z,21Z)-3-Hydroxytetracosahexaenoyl-CoA => (6Z,9Z,12Z,15Z,18Z,21Z)-3-Oxotetracosahexaenoyl-CoA. (3R,6Z,9Z,12Z,15Z,18Z,21Z)-3-Hydroxytetracosahexaenoyl-CoA + NAD+ <=> (6Z,9Z,12Z,15Z,18Z,21Z)-3-Oxotetracosahexaenoyl-CoA + NADH + H+ (R07936, EC 1.1.1.-). Catalysed by (3R)-3-hydroxyacyl-CoA dehydrogenase / 3a,7a,12a-trihydroxy-5b-cholest-24-enoyl-CoA hydratase / enoyl-CoA hydratase 2: HSD17B4.
Step 4: (6Z,9Z,12Z,15Z,18Z,21Z)-3-Oxotetracosahexaenoyl-CoA => (4Z,7Z,10Z,13Z,16Z,19Z)-Docosahexaenoyl-CoA. (4Z,7Z,10Z,13Z,16Z,19Z)-Docosahexaenoyl-CoA + Acetyl-CoA <=> CoA + (6Z,9Z,12Z,15Z,18Z,21Z)-3-Oxotetracosahexaenoyl-CoA (R07937, EC 2.3.1.16, 2.3.1.176). Catalysed by acetyl-CoA acyltransferase 1: ACAA1; sterol carrier protein 2: SCP2.
Step 5: New starting compound: (6Z,9Z,12Z,15Z,18Z)-Tetracosapentaenoyl-CoA => (2E,6Z,9Z,12Z,15Z,18Z)-Tetracosahexaenoyl-CoA. (6Z,9Z,12Z,15Z,18Z)-Tetracosapentaenoyl-CoA + Oxygen <=> (2E,6Z,9Z,12Z,15Z,18Z)-Tetracosahexaenoyl-CoA + Hydrogen peroxide (R07950, EC 1.3.3.6). Catalysed by acyl-CoA oxidase: ACOX1, ACOX3.
Step 6: (2E,6Z,9Z,12Z,15Z,18Z)-Tetracosahexaenoyl-CoA => (3R,6Z,9Z,12Z,15Z,18Z)-3-Hydroxytetracosapentaenoyl-CoA. (3R,6Z,9Z,12Z,15Z,18Z)-3-Hydroxytetracosapentaenoyl-CoA <=> (2E,6Z,9Z,12Z,15Z,18Z)-Tetracosahexaenoyl-CoA + H2O (R07951, EC 4.2.1.119). Catalysed by (3R)-3-hydroxyacyl-CoA dehydrogenase / 3a,7a,12a-trihydroxy-5b-cholest-24-enoyl-CoA hydratase / enoyl-CoA hydratase 2: HSD17B4.
Step 7: (3R,6Z,9Z,12Z,15Z,18Z)-3-Hydroxytetracosapentaenoyl-CoA => (6Z,9Z,12Z,15Z,18Z)-3-Oxotetracosapentaenoyl-CoA. (3R,6Z,9Z,12Z,15Z,18Z)-3-Hydroxytetracosapentaenoyl-CoA + NAD+ <=> (6Z,9Z,12Z,15Z,18Z)-3-Oxotetracosapentaenoyl-CoA + NADH + H+ (R07952, EC 1.1.1.-). Catalysed by (3R)-3-hydroxyacyl-CoA dehydrogenase / 3a,7a,12a-trihydroxy-5b-cholest-24-enoyl-CoA hydratase / enoyl-CoA hydratase 2: HSD17B4.
Step 8: (6Z,9Z,12Z,15Z,18Z)-3-Oxotetracosapentaenoyl-CoA => (4Z,7Z,10Z,13Z,16Z)-Docosapentaenoyl-CoA. (4Z,7Z,10Z,13Z,16Z)-Docosapentaenoyl-CoA + Acetyl-CoA <=> CoA + (6Z,9Z,12Z,15Z,18Z)-3-Oxotetracosapentaenoyl-CoA (R07953, EC 2.3.1.16, 2.3.1.176). Catalysed by acetyl-CoA acyltransferase 1: ACAA1; sterol carrier protein 2: SCP2.

[Heme biosynthesis, animals and fungi, glycine => heme (module M00868, complete in this genome)]
Step 1: Glycine <=> 5-Aminolevulinate. Succinyl-CoA + Glycine <=> 5-Aminolevulinate + CoA + CO2 (R00830, EC 2.3.1.37). Catalysed by 5-aminolevulinate synthase: ALAS1 (100961107), ALAS2 (100962763).
Step 2: 5-Aminolevulinate <=> Porphobilinogen. 2 5-Aminolevulinate <=> Porphobilinogen + 2 H2O (R00036, EC 4.2.1.24). Catalysed by porphobilinogen synthase: ALAD (100951213).
Step 3: Porphobilinogen <=> Hydroxymethylbilane. 4 Porphobilinogen + H2O <=> Hydroxymethylbilane + 4 Ammonia (R00084, EC 2.5.1.61). Catalysed by hydroxymethylbilane synthase: HMBS (100958293).
Step 4: Hydroxymethylbilane <=> Uroporphyrinogen III. Hydroxymethylbilane <=> Uroporphyrinogen III + H2O (R03165, EC 4.2.1.75). Catalysed by uroporphyrinogen-III synthase: UROS (100964068).
Step 5: Uroporphyrinogen III <=> Coproporphyrinogen III. Uroporphyrinogen III <=> Coproporphyrinogen III + 4 CO2 (R03197, EC 4.1.1.37). Catalysed by uroporphyrinogen decarboxylase: UROD (100966417).
Step 6: Coproporphyrinogen III <=> Protoporphyrinogen IX. Coproporphyrinogen III + Oxygen <=> Protoporphyrinogen IX + 2 CO2 + 2 H2O (R03220, EC 1.3.3.3). Catalysed by coproporphyrinogen III oxidase: CPOX (100940890).
Step 7: Protoporphyrinogen IX <=> Protoporphyrin. Protoporphyrinogen IX + 3 Oxygen <=> Protoporphyrin + 3 Hydrogen peroxide (R03222, EC 1.3.3.4). Catalysed by protoporphyrinogen/coproporphyrinogen III oxidase: PPOX (100949856).
Step 8: Protoporphyrin <=> Heme. Protoporphyrin + Fe2+ <=> Heme + 2 H+ (R00310, EC 4.98.1.1). Catalysed by protoporphyrin/coproporphyrin ferrochelatase: FECH (100959738).

[NAD biosynthesis, tryptophan => quinolinate => NAD (module M00912, complete in this genome)]
Step 1: L-Tryptophan <=> L-Formylkynurenine. L-Tryptophan + Oxygen <=> L-Formylkynurenine (R00678, EC 1.13.11.11, 1.13.11.52). Catalysed by tryptophan 2,3-dioxygenase: TDO2 (100950798); indoleamine 2,3-dioxygenase: IDO2 (100953210), IDO1 (100953516).
Step 2: L-Formylkynurenine <=> L-Kynurenine. L-Formylkynurenine + H2O <=> Formate + L-Kynurenine (R01959, EC 3.5.1.9). Catalysed by arylformamidase: AFMID (100948282).
Step 3: L-Kynurenine <=> 3-Hydroxy-L-kynurenine. L-Kynurenine + Oxygen + NADPH + H+ <=> 3-Hydroxy-L-kynurenine + NADP+ + H2O (R01960, EC 1.14.13.9). Catalysed by kynurenine 3-monooxygenase: KMO (100959272).
Step 4: 3-Hydroxy-L-kynurenine <=> 3-Hydroxyanthranilate. 3-Hydroxy-L-kynurenine + H2O <=> 3-Hydroxyanthranilate + L-Alanine (R02668, EC 3.7.1.3). Catalysed by kynureninase: KYNU (100950735).
Step 5: 3-Hydroxyanthranilate <=> 2-Amino-3-carboxymuconate semialdehyde. 3-Hydroxyanthranilate + Oxygen <=> 2-Amino-3-carboxymuconate semialdehyde (R02665, EC 1.13.11.6). Catalysed by 3-hydroxyanthranilate 3,4-dioxygenase: HAAO (100952284).
Step 6: 2-Amino-3-carboxymuconate semialdehyde <=> Quinolinate. Quinolinate + H2O <=> 2-Amino-3-carboxymuconate semialdehyde (R04293). Non-enzymatic.
Step 7: Quinolinate <=> Nicotinate D-ribonucleotide. Nicotinate D-ribonucleotide + Diphosphate + CO2 <=> Quinolinate + 5-Phospho-alpha-D-ribose 1-diphosphate (R03348, EC 2.4.2.19). Catalysed by nicotinate-nucleotide pyrophosphorylase (carboxylating): QPRT (100961452).
Step 8: Nicotinate D-ribonucleotide <=> Deamino-NAD+. ATP + Nicotinate D-ribonucleotide <=> Diphosphate + Deamino-NAD+ (R03005, EC 2.7.7.1, 2.7.7.18). Catalysed by nicotinamide mononucleotide adenylyltransferase: NMNAT3 (100944618), NMNAT2 (100952804), NMNAT1 (100954008).
Step 9: Deamino-NAD+ <=> NAD+. ATP + Deamino-NAD+ + L-Glutamine + H2O <=> AMP + Diphosphate + NAD+ + L-Glutamate (R00257, EC 6.3.5.1). Catalysed by NAD+ synthase (glutamine-hydrolysing): NADSYN1 (100960106).

[Ubiquinone biosynthesis, eukaryotes, 4-hydroxybenzoate + polyprenyl-PP => ubiquinone (module M00128, complete in this genome)]
Step 1: 4-Hydroxybenzoate + all-trans-Polyprenyl diphosphate <=> 4-Hydroxy-3-polyprenylbenzoate. all-trans-Polyprenyl diphosphate + 4-Hydroxybenzoate <=> 4-Hydroxy-3-polyprenylbenzoate + Diphosphate (R05000, EC 2.5.1.39). Catalysed by 4-hydroxybenzoate polyprenyltransferase: COQ2 (100963093).
Step 2: 4-Hydroxy-3-polyprenylbenzoate <=> 3,4-Dihydroxy-5-polyprenylbenzoate. 4-Hydroxy-3-polyprenylbenzoate + 2 Reduced [2Fe-2S] ferredoxin + Oxygen + 2 H+ <=> 3,4-Dihydroxy-5-polyprenylbenzoate + 2 Oxidized [2Fe-2S] ferredoxin + H2O (R08770, EC 1.14.15.45). Catalysed by 4-hydroxy-3-polyprenylbenzoate 5-hydroxylase / 2-methoxy-6-polyprenylphenol 4-hydroxylase: COQ6 (100947326).
Step 3: 3,4-Dihydroxy-5-polyprenylbenzoate <=> 3-Methoxy-4-hydroxy-5-polyprenylbenzoate. 3,4-Dihydroxy-5-polyprenylbenzoate + S-Adenosyl-L-methionine <=> 3-Methoxy-4-hydroxy-5-polyprenylbenzoate + S-Adenosyl-L-homocysteine (R08771, EC 2.1.1.114). Catalysed by polyprenyldihydroxybenzoate methyltransferase / 3-demethylubiquinol 3-O-methyltransferase: COQ3 (100961359).
Step 4: 3-Methoxy-4-hydroxy-5-polyprenylbenzoate <=> 2-Polyprenyl-6-methoxyphenol. 3-Methoxy-4-hydroxy-5-polyprenylbenzoate <=> 2-Polyprenyl-6-methoxyphenol + CO2 (R08772, EC 4.1.1.130). Catalysed by 4-hydroxy-3-methoxy-5-polyprenylbenzoate decarboxylase: COQ4 (100960756).
Step 5: 2-Polyprenyl-6-methoxyphenol <=> 2-Methoxy-6-all-trans-polyprenyl-1,4-benzoquinol. 2-Polyprenyl-6-methoxyphenol + 2 Reduced [2Fe-2S] ferredoxin + Oxygen + 2 H+ <=> 2-Methoxy-6-all-trans-polyprenyl-1,4-benzoquinol + 2 Oxidized [2Fe-2S] ferredoxin + H2O (R13426, EC 1.14.15.46). Catalysed by 4-hydroxy-3-polyprenylbenzoate 5-hydroxylase / 2-methoxy-6-polyprenylphenol 4-hydroxylase: COQ6.
Step 6: 2-Methoxy-6-all-trans-polyprenyl-1,4-benzoquinol <=> 5-Methoxy-2-methyl-3-(all-trans-polyprenyl)benzene-1,4-diol. S-Adenosyl-L-methionine + 2-Methoxy-6-all-trans-polyprenyl-1,4-benzoquinol <=> S-Adenosyl-L-homocysteine + 5-Methoxy-2-methyl-3-(all-trans-polyprenyl)benzene-1,4-diol (R09737, EC 2.1.1.201). Catalysed by 2-methoxy-6-polyprenyl-1,4-benzoquinol methylase: COQ5 (100965824).
Step 7: 5-Methoxy-2-methyl-3-(all-trans-polyprenyl)benzene-1,4-diol => 2-Polyprenyl-3-methyl-6-methoxy-1,4-benzoquinone. Reaction R13456. No gene is listed for this step.
Step 8: 2-Polyprenyl-3-methyl-6-methoxy-1,4-benzoquinone <=> 2-Polyprenyl-3-methyl-5-hydroxy-6-methoxy-1,4-benzoquinone. 2-Polyprenyl-3-methyl-6-methoxy-1,4-benzoquinone + NADH + Oxygen <=> 2-Polyprenyl-3-methyl-5-hydroxy-6-methoxy-1,4-benzoquinone + NAD+ + H2O (R13408, EC 1.14.13.253). Catalysed by 3-demethoxyubiquinone 3-hydroxylase (NADH): COQ7 (100956176).
Step 9: 2-Polyprenyl-3-methyl-5-hydroxy-6-methoxy-1,4-benzoquinone <=> Ubiquinone. 2-Polyprenyl-3-methyl-5-hydroxy-6-methoxy-1,4-benzoquinone + S-Adenosyl-L-methionine <=> Ubiquinone + S-Adenosyl-L-homocysteine (R08781, EC 2.1.1.64). Catalysed by polyprenyldihydroxybenzoate methyltransferase / 3-demethylubiquinol 3-O-methyltransferase: COQ3.

[Ascorbate biosynthesis, animals, glucose-1P => ascorbate (module M00129, complete in this genome)]
Step 1: D-Glucose 1-phosphate <=> UDP-glucose. UTP + D-Glucose 1-phosphate <=> Diphosphate + UDP-glucose (R00289, EC 2.7.7.9). Catalysed by UTP--glucose-1-phosphate uridylyltransferase: UGP2 (100945453).
Step 2: UDP-glucose <=> UDP-glucuronate. Reaction R00286 (UGDH), as in step 1 of module M00014.
Step 3: UDP-glucuronate <=> beta-D-Glucuronoside. Reaction R01383 (UGT1A1, 100941416, 100945849, 100946156, 100947201, 100953208, 100953514, UGT1A6, 100955824, 100956131, 100956767, 100957081, 100960455, 111721727), as in step 2 of module M00014.
Step 4: beta-D-Glucuronoside <=> D-Glucuronate. Reaction R01478 (GUSB, KL), as in step 3 of module M00014.
Step 5: D-Glucuronate <=> L-Gulonate. Reaction R01481 (AKR1A1), as in step 4 of module M00014.
Step 6: L-Gulonate <=> L-Gulono-1,4-lactone. L-Gulono-1,4-lactone + H2O <=> L-Gulonate (R02933, EC 3.1.1.17). Catalysed by gluconolactonase: RGN (100949832).
Step 7: L-Gulono-1,4-lactone => Ascorbate. L-Gulono-1,4-lactone + Oxygen <=> L-xylo-Hexulonolactone + Hydrogen peroxide (R03184, EC 1.1.3.8). Catalysed by L-gulonolactone oxidase: 100956712. Then: Ascorbate <=> L-xylo-Hexulonolactone (R00647). Non-enzymatic. Alternatively: L-Gulono-1,4-lactone + Oxygen <=> Ascorbate + Hydrogen peroxide (R10053, EC 1.1.3.8). Catalysed by L-gulonolactone oxidase: 100956712.

[Tryptophan metabolism, tryptophan => kynurenine => 2-aminomuconate (module M00038, complete in this genome)]
Step 1: L-Tryptophan <=> L-Formylkynurenine. Reaction R00678 (TDO2, IDO2, IDO1), as in step 1 of module M00912.
Step 2: L-Formylkynurenine <=> L-Kynurenine. Reaction R01959 (AFMID), as in step 2 of module M00912.
Step 3: L-Kynurenine <=> 3-Hydroxy-L-kynurenine. Reaction R01960 (KMO), as in step 3 of module M00912.
Step 4: 3-Hydroxy-L-kynurenine <=> 3-Hydroxyanthranilate. Reaction R02668 (KYNU), as in step 4 of module M00912.
Step 5: 3-Hydroxyanthranilate <=> 2-Amino-3-carboxymuconate semialdehyde. Reaction R02665 (HAAO), as in step 5 of module M00912.
Step 6: 2-Amino-3-carboxymuconate semialdehyde <=> 2-Aminomuconate semialdehyde. 2-Amino-3-carboxymuconate semialdehyde <=> 2-Aminomuconate semialdehyde + CO2 (R04323, EC 4.1.1.45). Catalysed by aminocarboxymuconate-semialdehyde decarboxylase: ACMSD (100941270).
Step 7: 2-Aminomuconate semialdehyde <=> 2-Aminomuconate. 2-Aminomuconate semialdehyde + NAD+ + H2O <=> 2-Aminomuconate + H+ + NADH (R03889, EC 1.2.1.32). Catalysed by aminomuconate-semialdehyde dehydrogenase: ALDH8A1 (100947039).

[C5 isoprenoid biosynthesis, mevalonate pathway (module M00095, complete in this genome)]
Step 1: Acetyl-CoA <=> Acetoacetyl-CoA. Reaction R00238 (ACAT1, ACAT2, ACAA2, HADHB, ACAA1), as in step 28 of module M00087.
Step 2: Acetoacetyl-CoA + Acetyl-CoA <=> (S)-3-Hydroxy-3-methylglutaryl-CoA. (S)-3-Hydroxy-3-methylglutaryl-CoA + CoA <=> Acetyl-CoA + H2O + Acetoacetyl-CoA (R01978, EC 2.3.3.10). Catalysed by hydroxymethylglutaryl-CoA synthase: HMGCS1 (100952307), HMGCS2 (100965413).
Step 3: (S)-3-Hydroxy-3-methylglutaryl-CoA <=> (R)-Mevalonate. (R)-Mevalonate + CoA + 2 NADP+ <=> (S)-3-Hydroxy-3-methylglutaryl-CoA + 2 NADPH + 2 H+ (R02082, EC 1.1.1.34). Catalysed by hydroxymethylglutaryl-CoA reductase (NADPH): HMGCR (100965474).
Step 4: (R)-Mevalonate <=> (R)-5-Phosphomevalonate. ATP + (R)-Mevalonate <=> ADP + (R)-5-Phosphomevalonate (R02245, EC 2.7.1.36). Catalysed by mevalonate kinase: MVK (100961216).
Step 5: (R)-5-Phosphomevalonate <=> (R)-5-Diphosphomevalonate. ATP + (R)-5-Phosphomevalonate <=> ADP + (R)-5-Diphosphomevalonate (R03245, EC 2.7.4.2). Catalysed by phosphomevalonate kinase: PMVK (100967005).
Step 6: (R)-5-Diphosphomevalonate <=> Isopentenyl diphosphate. ATP + (R)-5-Diphosphomevalonate <=> ADP + Orthophosphate + Isopentenyl diphosphate + CO2 (R01121, EC 4.1.1.33). Catalysed by diphosphomevalonate decarboxylase: MVD (100967151).
Step 7: Isopentenyl diphosphate <=> Dimethylallyl diphosphate (R01123, EC 5.3.3.2). Catalysed by isopentenyl-diphosphate Delta-isomerase: IDI1 (100944382), IDI2 (100944705).

[Steroid hormone biosynthesis, cholesterol => pregnenolone => progesterone (module M00107, complete in this genome)]
Step 1: Cholesterol <=> 20alpha-Hydroxycholesterol. Cholesterol + Oxygen + 2 H+ + 2 Reduced adrenal ferredoxin <=> 20alpha-Hydroxycholesterol + H2O + 2 Oxidized adrenal ferredoxin (R01454, EC 1.14.15.6). Catalysed by cholesterol monooxygenase (side-chain-cleaving): 100951412.
Step 2: 20alpha-Hydroxycholesterol <=> 20alpha,22beta-Dihydroxycholesterol. 20alpha-Hydroxycholesterol + Oxygen + 2 Reduced adrenal ferredoxin + 2 H+ <=> 20alpha,22beta-Dihydroxycholesterol + H2O + 2 Oxidized adrenal ferredoxin (R04854, EC 1.14.15.6). Catalysed by cholesterol monooxygenase (side-chain-cleaving): 100951412.
Step 3: From the substrate of step 1: Cholesterol <=> 22(R)-Hydroxycholesterol. Cholesterol + Oxygen + 2 Reduced adrenal ferredoxin + 2 H+ <=> 22(R)-Hydroxycholesterol + H2O + 2 Oxidized adrenal ferredoxin (R02723, EC 1.14.15.6). Catalysed by cholesterol monooxygenase (side-chain-cleaving): 100951412.
Step 4: 22(R)-Hydroxycholesterol <=> 20alpha,22beta-Dihydroxycholesterol. 22(R)-Hydroxycholesterol + Oxygen + 2 Reduced adrenal ferredoxin + 2 H+ <=> 20alpha,22beta-Dihydroxycholesterol + H2O + 2 Oxidized adrenal ferredoxin (R04855, EC 1.14.15.6). Catalysed by cholesterol monooxygenase (side-chain-cleaving): 100951412.
Step 5: 20alpha,22beta-Dihydroxycholesterol <=> Pregnenolone. 20alpha,22beta-Dihydroxycholesterol + Oxygen + 2 Reduced adrenal ferredoxin + 2 H+ <=> 4-Methylpentanal + Pregnenolone + 2 H2O + 2 Oxidized adrenal ferredoxin (R03933, EC 1.14.15.6). Catalysed by cholesterol monooxygenase (side-chain-cleaving): 100951412.
Step 6: Pregnenolone <=> Progesterone. Pregnenolone + NAD+ <=> Progesterone + NADH + H+ (R02216, EC 1.1.1.145, 5.3.3.1). Catalysed by 3beta-hydroxy-Delta5-steroid dehydrogenase / steroid Delta-isomerase: 100966795.

[C19/C18-Steroid hormone biosynthesis, pregnenolone => androstenedione => estrone (module M00110, complete in this genome)]
Step 1: Pregnenolone <=> 17alpha-Hydroxypregnenolone. Reaction R03783 (100959209), as in step 1 of module M00977.
Step 2: 17alpha-Hydroxypregnenolone <=> Dehydroepiandrosterone. 17alpha-Hydroxypregnenolone + [Reduced NADPH---hemoprotein reductase] + Oxygen <=> Dehydroepiandrosterone + Acetate + [Oxidized NADPH---hemoprotein reductase] + H2O (R08517, EC 1.14.14.32). Catalysed by steroid 17alpha-monooxygenase / 17alpha-hydroxyprogesterone deacetylase: 100959209.
Step 3: Dehydroepiandrosterone <=> Androstenedione. Dehydroepiandrosterone + NAD+ <=> Androstenedione + NADH + H+ (R01837, EC 1.1.1.145, 5.3.3.1). Catalysed by 3beta-hydroxy-Delta5-steroid dehydrogenase / steroid Delta-isomerase: 100966795.
Step 4: Androstenedione <=> 19-Hydroxyandrost-4-ene-3,17-dione. Androstenedione + [Reduced NADPH---hemoprotein reductase] + Oxygen <=> 19-Hydroxyandrost-4-ene-3,17-dione + [Oxidized NADPH---hemoprotein reductase] + H2O (R01840, EC 1.14.14.14). Catalysed by aromatase: 100950881.
Step 5: 19-Hydroxyandrost-4-ene-3,17-dione <=> 19-Oxoandrost-4-ene-3,17-dione. 19-Hydroxyandrost-4-ene-3,17-dione + [Reduced NADPH---hemoprotein reductase] + Oxygen <=> 19-Oxoandrost-4-ene-3,17-dione + [Oxidized NADPH---hemoprotein reductase] + 2 H2O (R04759, EC 1.14.14.14). Catalysed by aromatase: 100950881.
Step 6: 19-Oxoandrost-4-ene-3,17-dione <=> Estrone. 19-Oxoandrost-4-ene-3,17-dione + Oxygen + [Reduced NADPH---hemoprotein reductase] <=> Estrone + Formate + [Oxidized NADPH---hemoprotein reductase] + H2O (R02351, EC 1.14.14.14). Catalysed by aromatase: 100950881.

[Pyrimidine degradation, uracil => beta-alanine, thymine => 3-aminoisobutanoate (module M00046, complete in this genome)]
Step 1: Uracil <=> 5,6-Dihydrouracil. 5,6-Dihydrouracil + NADP+ <=> Uracil + NADPH + H+ (R00978, EC 1.3.1.2). Catalysed by dihydropyrimidine dehydrogenase (NADP+): DPYD (100940469).
Step 2: 5,6-Dihydrouracil <=> 3-Ureidopropionate. 5,6-Dihydrouracil + H2O <=> 3-Ureidopropionate (R02269, EC 3.5.2.2). Catalysed by dihydropyrimidinase: DPYS (100951498).
Step 3: 3-Ureidopropionate <=> beta-Alanine. 3-Ureidopropionate + H2O <=> beta-Alanine + CO2 + Ammonia (R00905, EC 3.5.1.6). Catalysed by beta-ureidopropionase: UPB1 (100957306).
Step 4: New starting compound: Thymine <=> (R)-5,6-Dihydrothymine. (R)-5,6-Dihydrothymine + NADP+ <=> Thymine + NADPH + H+ (R01415, EC 1.3.1.2). Catalysed by dihydropyrimidine dehydrogenase (NADP+): DPYD.
Step 5: (R)-5,6-Dihydrothymine <=> (R)-3-Ureidoisobutyrate. (R)-5,6-Dihydrothymine + H2O <=> (R)-3-Ureidoisobutyrate (R03055, EC 3.5.2.2). Catalysed by dihydropyrimidinase: DPYS.
Step 6: (R)-3-Ureidoisobutyrate <=> (R)-3-Amino-2-methylpropanoate. (R)-3-Ureidoisobutyrate + H2O <=> (R)-3-Amino-2-methylpropanoate + CO2 + Ammonia (R04666, EC 3.5.1.6). Catalysed by beta-ureidopropionase: UPB1.

[O-glycan biosynthesis, mucin type core (module M00056, complete in this genome)]
Step 1: [Protein]-L-serine + UDP-N-acetyl-D-galactosamine <=> Tn antigen. UDP-N-acetyl-D-galactosamine + [Protein]-L-serine <=> UDP + Tn antigen (R05907, EC 2.4.1.41). Catalysed by polypeptide N-acetylgalactosaminyltransferase: GALNTL5 (100941038), GALNT15 (100944241), GALNT10 (100944243), GALNT7 (100944308), GALNTL6 (100944846), GALNT9 (100945792), GALNT11 (100949896), GALNT17 (100950437), GALNT1 (100951318), GALNT18 (100953283), GALNT2 (100953457), GALNT6 (100953554), GALNT8 (100957151), GALNT3 (100960613), GALNT16 (100960714), GALNT13 (100962594), GALNT14 (100963718), GALNT5 (100966697), GALNT12 (100966954).
Step 2: Tn antigen <=> Thomsen-Friedenreich antigen. UDP-D-galactose + Tn antigen <=> UDP + Thomsen-Friedenreich antigen (R05908, EC 2.4.1.122). Catalysed by glycoprotein-N-acetylgalactosamine 3-beta-galactosyltransferase: C1GALT1 (100963250); C1GALT1-specific chaperone 1: C1GALT1C1 (100949366), C1GALT1C1L (100966875).
Step 3: Thomsen-Friedenreich antigen <=> (Gal)1 (GalNAc)1 (GlcNAc)1 (Ser/Thr)1. UDP-N-acetyl-D-glucosamine + Thomsen-Friedenreich antigen <=> UDP + G00025 (R05912, EC 2.4.1.102). Catalysed by beta-1,3-galactosyl-O-glycosyl-glycoprotein beta-1,6-N-acetylglucosaminyltransferase: GCNT1 (100944573); N-acetylglucosaminyltransferase 3, mucin type: GCNT3 (100964740); beta-1,6-N-acetylglucosaminyltransferase 4: GCNT4 (100964852).
Step 4: From the product of step 1: Tn antigen <=> (GalNAc)1 (GlcNAc)1 (Ser/Thr)1. UDP-N-acetyl-D-glucosamine + Tn antigen <=> UDP + G00028 (R05909, EC 2.4.1.147). Catalysed by acetylgalactosaminyl-O-glycosyl-glycoprotein beta-1,3-N-acetylglucosaminyltransferase: B3GNT6 (100952122).
Step 5: (GalNAc)1 (GlcNAc)1 (Ser/Thr)1 <=> (GalNAc)1 (GlcNAc)2 (Ser/Thr)1. UDP-N-acetyl-D-glucosamine + G00028 <=> UDP + G00029 (R05915, EC 2.4.1.148). Catalysed by N-acetylglucosaminyltransferase 3, mucin type: GCNT3.
Step 6: From the product of step 1: Tn antigen <=> (GalNAc)1 (GlcNAc)1 (Ser/Thr)1. UDP-N-acetyl-D-glucosamine + Tn antigen <=> UDP + G00031 (R05910, EC 2.4.1.102). Catalysed by beta-1,3-galactosyl-O-glycosyl-glycoprotein beta-1,6-N-acetylglucosaminyltransferase: GCNT1.

[Tyrosine degradation, tyrosine => homogentisate (module M00044, complete in this genome)]
Step 1: L-Tyrosine <=> 3-(4-Hydroxyphenyl)pyruvate. L-Tyrosine + 2-Oxoglutarate <=> 3-(4-Hydroxyphenyl)pyruvate + L-Glutamate (R00734, EC 2.6.1.1, 2.6.1.5). Catalysed by tyrosine aminotransferase: TAT; aspartate aminotransferase, cytoplasmic: GOT1L1 (100945070), GOT1 (100953340); aspartate aminotransferase, mitochondrial: GOT2 (100953156). Alternatively: L-Tyrosine + H2O + Oxygen <=> 3-(4-Hydroxyphenyl)pyruvate + Ammonia + Hydrogen peroxide (R00729, EC 1.4.3.2). Catalysed by L-amino-acid oxidase: IL4I1 (100942041).
Step 2: 3-(4-Hydroxyphenyl)pyruvate <=> Homogentisate. 3-(4-Hydroxyphenyl)pyruvate + Oxygen <=> Homogentisate + CO2 (R02521, EC 1.13.11.27). Catalysed by 4-hydroxyphenylpyruvate dioxygenase: HPD (100951896).
Step 3: Homogentisate <=> 4-Maleylacetoacetate. Homogentisate + Oxygen <=> 4-Maleylacetoacetate (R02519, EC 1.13.11.5). Catalysed by homogentisate 1,2-dioxygenase: HGD (100961656).
Step 4: 4-Maleylacetoacetate <=> 4-Fumarylacetoacetate (R03181, EC 5.2.1.2). Catalysed by maleylacetoacetate isomerase: GSTZ1 (100960145).
Step 5: 4-Fumarylacetoacetate <=> Acetoacetate + Fumarate. Acetoacetate + Fumarate <=> 4-Fumarylacetoacetate + H2O (R01364, EC 3.7.1.2). Catalysed by fumarylacetoacetase: FAH (100949734).

[Tetrahydrobiopterin biosynthesis, GTP => BH4 (module M00842, complete in this genome)]
Step 1: GTP <=> Formamidopyrimidine nucleoside triphosphate. GTP + H2O <=> Formamidopyrimidine nucleoside triphosphate (R00428, EC 3.5.4.16). Catalysed by GTP cyclohydrolase IA: GCH1 (100958914).
Step 2: Formamidopyrimidine nucleoside triphosphate <=> 2,5-Diaminopyrimidine nucleoside triphosphate. Formamidopyrimidine nucleoside triphosphate + H2O <=> 2,5-Diaminopyrimidine nucleoside triphosphate + Formate (R05046, EC 3.5.4.16). Catalysed by GTP cyclohydrolase IA: GCH1.
Step 3: 2,5-Diaminopyrimidine nucleoside triphosphate <=> 2,5-Diamino-6-(5'-triphosphoryl-3',4'-trihydroxy-2'-oxopentyl)-amino-4-oxopyrimidine (R05048, EC 3.5.4.16). Catalysed by GTP cyclohydrolase IA: GCH1.
Step 4: 2,5-Diamino-6-(5'-triphosphoryl-3',4'-trihydroxy-2'-oxopentyl)-amino-4-oxopyrimidine <=> 7,8-Dihydroneopterin 3'-triphosphate. 7,8-Dihydroneopterin 3'-triphosphate + H2O <=> 2,5-Diamino-6-(5'-triphosphoryl-3',4'-trihydroxy-2'-oxopentyl)-amino-4-oxopyrimidine (R04639, EC 3.5.4.16). Catalysed by GTP cyclohydrolase IA: GCH1.
Step 5: 7,8-Dihydroneopterin 3'-triphosphate <=> 6-Pyruvoyltetrahydropterin. 7,8-Dihydroneopterin 3'-triphosphate <=> 6-Pyruvoyltetrahydropterin + Triphosphate (R04286, EC 4.2.3.12). Catalysed by 6-pyruvoyltetrahydropterin/6-carboxytetrahydropterin synthase: PTS (100966273).
Step 6: 6-Pyruvoyltetrahydropterin <=> Tetrahydrobiopterin. Tetrahydrobiopterin + 2 NADP+ <=> 6-Pyruvoyltetrahydropterin + 2 NADPH + 2 H+ (R08208, EC 1.1.1.153). Catalysed by sepiapterin reductase: SPR (100952632).

[Pyrimidine deoxyribonucleotide biosynthesis, UDP => dTTP (module M00938, complete in this genome)]
Step 1: UDP <=> dUDP. Reaction R02018 (RRM1, RRM2, RRM2B), as in step 7 of module M00053.
Step 2: dUDP <=> dUTP. Reaction R02331 (NME6, NME3, NME7, 100958643, 100964800, 100966399, NME4, AK9), as in step 8 of module M00053.
Step 3: dUTP <=> dUMP. dUTP + H2O <=> dUMP + Diphosphate (R02100, EC 3.6.1.23). Catalysed by dUTP diphosphatase: DUT (100944900).
Step 4: dUMP <=> dTMP. dUMP + 5,10-Methylenetetrahydrofolate <=> Dihydrofolate + dTMP (R02101, EC 2.1.1.45). Catalysed by thymidylate synthase: TYMS (100964322).
Step 5: dTMP <=> dTDP. ATP + dTMP <=> ADP + dTDP (R02094, EC 2.7.4.9). Catalysed by dTMP kinase: DTYMK (100956947).
Step 6: dTDP <=> dTTP. ATP + dTDP <=> ADP + dTTP (R02093, EC 2.7.4.6). Catalysed by nucleoside-diphosphate kinase: NME6, NME3, NME7, 100958643, 100964800, 100966399, NME4; adenylate/nucleoside-diphosphate kinase: AK9.

[CMP-Neu5Ac/Neu5Gc biosynthesis, animals, UDP-GlcNAc => CMP-Neu5Ac => CMP-Neu5Gc (module M00955, complete in this genome)]
Step 1: UDP-N-acetyl-alpha-D-glucosamine <=> N-Acetyl-D-mannosamine. UDP-N-acetyl-alpha-D-glucosamine + H2O <=> N-Acetyl-D-mannosamine + UDP (R00414, EC 3.2.1.183). Catalysed by bifunctional UDP-N-acetylglucosamine 2-epimerase / N-acetylmannosamine kinase: GNE (100967144).
Step 2: N-Acetyl-D-mannosamine <=> N-Acetyl-D-mannosamine 6-phosphate. ATP + N-Acetyl-D-mannosamine <=> ADP + N-Acetyl-D-mannosamine 6-phosphate (R02705, EC 2.7.1.60). Catalysed by bifunctional UDP-N-acetylglucosamine 2-epimerase / N-acetylmannosamine kinase: GNE.
Step 3: N-Acetyl-D-mannosamine 6-phosphate <=> N-Acetylneuraminate 9-phosphate. N-Acetylneuraminate 9-phosphate + Orthophosphate <=> N-Acetyl-D-mannosamine 6-phosphate + Phosphoenolpyruvate + H2O (R04435, EC 2.5.1.56, 2.5.1.57). Catalysed by sialic acid synthase: NANS (100951418).
Step 4: N-Acetylneuraminate 9-phosphate <=> N-Acetylneuraminate. N-Acetylneuraminate 9-phosphate + H2O <=> N-Acetylneuraminate + Orthophosphate (R01805, EC 3.1.3.29). Catalysed by N-acylneuraminate-9-phosphatase: NANP (100949190).
Step 5: N-Acetylneuraminate <=> CMP-N-acetylneuraminate. CTP + N-Acetylneuraminate <=> Diphosphate + CMP-N-acetylneuraminate (R01117, EC 2.7.7.43). Catalysed by N-acylneuraminate/3-deoxy-D-glycero-D-galacto-nononate cytidylyltransferase: CMAS (100950112).
Step 6: CMP-N-acetylneuraminate <=> CMP-N-glycoloylneuraminate. CMP-N-acetylneuraminate + 2 Ferrocytochrome b5 + Oxygen + 2 H+ <=> CMP-N-glycoloylneuraminate + 2 Ferricytochrome b5 + H2O (R01115, EC 1.14.18.2). Catalysed by CMP-N-acetylneuraminate monooxygenase: 100944927.

[C19-Steroid hormone biosynthesis, pregnenolone => testosterone => dihydrotestosterone (module M00976, complete in this genome)]
Step 1: Pregnenolone <=> 17alpha-Hydroxypregnenolone. Reaction R03783 (100959209), as in step 1 of module M00977.
Step 2: 17alpha-Hydroxypregnenolone <=> Dehydroepiandrosterone. Reaction R08517 (100959209), as in step 2 of module M00110.
Step 3: Dehydroepiandrosterone <=> Androstenedione. Reaction R01837 (100966795), as in step 3 of module M00110.
Step 4: Androstenedione <=> Testosterone. Testosterone + NAD+ <=> Androstenedione + NADH + H+ (R01836, EC 1.1.1.239, 1.1.1.51). Catalysed by aldo-keto reductase family 1 member C3: 100942491, 100967071; 17beta-estradiol 17-dehydrogenase / 3alpha(17beta)-hydroxysteroid dehydrogenase (NAD+): HSD17B2 (100948519); 17beta-estradiol 17-dehydrogenase / all-trans-retinol dehydrogenase (NAD+) / 3alpha(17beta)-hydroxysteroid dehydrogenase (NAD+): 100947460; 17beta-estradiol 17-dehydrogenase / 3alpha(17beta)-hydroxysteroid dehydrogenase (NAD+) / 3-oxoacyl-[acyl-carrier protein] reductase alpha subunit: HSD17B8 (100962777). Alternatively: Testosterone + NADP+ <=> Androstenedione + NADPH + H+ (R01838, EC 1.1.1.51, 1.1.1.64). Catalysed by aldo-keto reductase family 1 member C3: 100942491, 100967071; testosterone 17beta-dehydrogenase (NADP+): HSD17B3.
Step 5: Testosterone <=> Dihydrotestosterone. Dihydrotestosterone + NADP+ <=> Testosterone + NADPH + H+ (R02497, EC 1.3.1.22). Catalysed by 3-oxo-5-alpha-steroid 4-dehydrogenase 1: SRD5A1; 3-oxo-5-alpha-steroid 4-dehydrogenase 2: SRD5A2 (100965809); 3-oxo-5-alpha-steroid 4-dehydrogenase 3 / polyprenol reductase: SRD5A3 (100962186).

[C21-Steroid hormone biosynthesis, progesterone => cortisol/cortisone (module M00109, complete in this genome)]
Step 1: Progesterone <=> 17alpha-Hydroxyprogesterone. Progesterone + [Reduced NADPH---hemoprotein reductase] + Oxygen <=> 17alpha-Hydroxyprogesterone + [Oxidized NADPH---hemoprotein reductase] + H2O (R02211, EC 1.14.14.19). Catalysed by steroid 17alpha-monooxygenase / 17alpha-hydroxyprogesterone deacetylase: 100959209.
Step 2: 17alpha-Hydroxyprogesterone <=> 11-Deoxycortisol. 17alpha-Hydroxyprogesterone + [Reduced NADPH---hemoprotein reductase] + Oxygen <=> 11-Deoxycortisol + [Oxidized NADPH---hemoprotein reductase] + H2O (R03326, EC 1.14.14.16). Catalysed by steroid 21-monooxygenase: CYP21A2 (100963190).
Step 3: 11-Deoxycortisol <=> Cortisol. 11-Deoxycortisol + 2 Reduced ferredoxin + Oxygen + 2 H+ <=> Cortisol + 2 Oxidized ferredoxin + H2O (R02843, EC 1.14.15.4). Catalysed by steroid 11beta-monooxygenase: 100948075; steroid 11beta-monooxygenase / corticosterone 18-monooxygenase: CYP11B1 (100948396), CYP11B2 (100958146).
